Gastric triacylglycerol lipase (gene LIPF, UniProt P07098, HMDBP00236, locus 10q23.31); also called GL, Gastric lipase (part 5 of 28)

Organism: Homo sapiens

Associated metabolites:
TG(15:0/22:4(7Z,10Z,13Z,16Z)/18:0); TG(15:0/22:4(7Z,10Z,13Z,16Z)/20:0); TG(15:0/22:4(7Z,10Z,13Z,16Z)/22:0); TG(15:0/22:4(7Z,10Z,13Z,16Z)/24:0); TG(15:0/22:4(7Z,10Z,13Z,16Z)/14:1(9Z)); TG(15:0/22:4(7Z,10Z,13Z,16Z)/16:1(9Z)); TG(15:0/22:4(7Z,10Z,13Z,16Z)/18:1(11Z)); TG(15:0/22:4(7Z,10Z,13Z,16Z)/18:1(9Z)); TG(15:0/22:4(7Z,10Z,13Z,16Z)/20:1(11Z)); TG(15:0/22:4(7Z,10Z,13Z,16Z)/20:3(5Z,8Z,11Z)); TG(15:0/22:4(7Z,10Z,13Z,16Z)/22:1(13Z)); TG(15:0/22:4(7Z,10Z,13Z,16Z)/24:1(15Z)); TG(15:0/22:4(7Z,10Z,13Z,16Z)/18:2(9Z,12Z)); TG(15:0/22:4(7Z,10Z,13Z,16Z)/18:3(6Z,9Z,12Z)); TG(15:0/22:4(7Z,10Z,13Z,16Z)/20:2n6); TG(15:0/22:4(7Z,10Z,13Z,16Z)/20:3n6); TG(15:0/22:4(7Z,10Z,13Z,16Z)/20:4(5Z,8Z,11Z,14Z)); TG(15:0/22:4(7Z,10Z,13Z,16Z)/22:2(13Z,16Z)); TG(15:0/22:4(7Z,10Z,13Z,16Z)/22:4(7Z,10Z,13Z,16Z)); TG(15:0/22:4(7Z,10Z,13Z,16Z)/22:5(4Z,7Z,10Z,13Z,16Z)); TG(15:0/22:4(7Z,10Z,13Z,16Z)/18:3(9Z,12Z,15Z)); TG(15:0/22:4(7Z,10Z,13Z,16Z)/18:4(6Z,9Z,12Z,15Z)); TG(15:0/22:4(7Z,10Z,13Z,16Z)/20:4(8Z,11Z,14Z,17Z)); TG(15:0/22:4(7Z,10Z,13Z,16Z)/20:5(5Z,8Z,11Z,14Z,17Z)); TG(15:0/22:4(7Z,10Z,13Z,16Z)/22:5(7Z,10Z,13Z,16Z,19Z)); TG(15:0/22:4(7Z,10Z,13Z,16Z)/22:6(4Z,7Z,10Z,13Z,16Z,19Z)); TG(15:0/22:4(7Z,10Z,13Z,16Z)/O-18:0); TG(15:0/22:5(4Z,7Z,10Z,13Z,16Z)/15:0); TG(15:0/22:5(4Z,7Z,10Z,13Z,16Z)/16:0); TG(15:0/22:5(4Z,7Z,10Z,13Z,16Z)/18:0); TG(15:0/22:5(4Z,7Z,10Z,13Z,16Z)/20:0); TG(15:0/22:5(4Z,7Z,10Z,13Z,16Z)/22:0); TG(15:0/22:5(4Z,7Z,10Z,13Z,16Z)/24:0); TG(15:0/22:5(4Z,7Z,10Z,13Z,16Z)/14:1(9Z)); TG(15:0/22:5(4Z,7Z,10Z,13Z,16Z)/16:1(9Z)); TG(15:0/22:5(4Z,7Z,10Z,13Z,16Z)/18:1(11Z)); TG(15:0/22:5(4Z,7Z,10Z,13Z,16Z)/18:1(9Z)); TG(15:0/22:5(4Z,7Z,10Z,13Z,16Z)/20:1(11Z)); TG(15:0/22:5(4Z,7Z,10Z,13Z,16Z)/20:3(5Z,8Z,11Z)); TG(15:0/22:5(4Z,7Z,10Z,13Z,16Z)/22:1(13Z)); TG(15:0/22:5(4Z,7Z,10Z,13Z,16Z)/24:1(15Z)); TG(15:0/22:5(4Z,7Z,10Z,13Z,16Z)/18:2(9Z,12Z)); TG(15:0/22:5(4Z,7Z,10Z,13Z,16Z)/18:3(6Z,9Z,12Z)); TG(15:0/22:5(4Z,7Z,10Z,13Z,16Z)/20:2n6); TG(15:0/22:5(4Z,7Z,10Z,13Z,16Z)/20:3n6); TG(15:0/22:5(4Z,7Z,10Z,13Z,16Z)/20:4(5Z,8Z,11Z,14Z)); TG(15:0/22:5(4Z,7Z,10Z,13Z,16Z)/22:2(13Z,16Z)); TG(15:0/22:5(4Z,7Z,10Z,13Z,16Z)/22:4(7Z,10Z,13Z,16Z)); TG(15:0/22:5(4Z,7Z,10Z,13Z,16Z)/22:5(4Z,7Z,10Z,13Z,16Z)); TG(15:0/22:5(4Z,7Z,10Z,13Z,16Z)/18:3(9Z,12Z,15Z)); TG(15:0/22:5(4Z,7Z,10Z,13Z,16Z)/18:4(6Z,9Z,12Z,15Z)); TG(15:0/22:5(4Z,7Z,10Z,13Z,16Z)/20:4(8Z,11Z,14Z,17Z)); TG(15:0/22:5(4Z,7Z,10Z,13Z,16Z)/20:5(5Z,8Z,11Z,14Z,17Z)); TG(15:0/22:5(4Z,7Z,10Z,13Z,16Z)/22:5(7Z,10Z,13Z,16Z,19Z)); TG(15:0/22:5(4Z,7Z,10Z,13Z,16Z)/22:6(4Z,7Z,10Z,13Z,16Z,19Z)); TG(15:0/22:5(4Z,7Z,10Z,13Z,16Z)/O-18:0); TG(15:0/18:3(9Z,12Z,15Z)/15:0); TG(15:0/18:3(9Z,12Z,15Z)/16:0); TG(15:0/18:3(9Z,12Z,15Z)/18:0); TG(15:0/18:3(9Z,12Z,15Z)/20:0); TG(15:0/18:3(9Z,12Z,15Z)/22:0); TG(15:0/18:3(9Z,12Z,15Z)/24:0); TG(15:0/18:3(9Z,12Z,15Z)/14:1(9Z)); TG(15:0/18:3(9Z,12Z,15Z)/16:1(9Z)); TG(15:0/18:3(9Z,12Z,15Z)/18:1(11Z)); TG(15:0/18:3(9Z,12Z,15Z)/18:1(9Z)); TG(15:0/18:3(9Z,12Z,15Z)/20:1(11Z)); TG(15:0/18:3(9Z,12Z,15Z)/20:3(5Z,8Z,11Z)); TG(15:0/18:3(9Z,12Z,15Z)/22:1(13Z)); TG(15:0/18:3(9Z,12Z,15Z)/24:1(15Z)); TG(15:0/18:3(9Z,12Z,15Z)/18:2(9Z,12Z)); TG(15:0/18:3(9Z,12Z,15Z)/18:3(6Z,9Z,12Z)); TG(15:0/18:3(9Z,12Z,15Z)/20:2n6); TG(15:0/18:3(9Z,12Z,15Z)/20:3n6); TG(15:0/18:3(9Z,12Z,15Z)/20:4(5Z,8Z,11Z,14Z)); TG(15:0/18:3(9Z,12Z,15Z)/22:2(13Z,16Z)); TG(15:0/18:3(9Z,12Z,15Z)/22:4(7Z,10Z,13Z,16Z)); TG(15:0/18:3(9Z,12Z,15Z)/22:5(4Z,7Z,10Z,13Z,16Z)); TG(15:0/18:3(9Z,12Z,15Z)/18:3(9Z,12Z,15Z)); TG(15:0/18:3(9Z,12Z,15Z)/18:4(6Z,9Z,12Z,15Z)); TG(15:0/18:3(9Z,12Z,15Z)/20:4(8Z,11Z,14Z,17Z)); TG(15:0/18:3(9Z,12Z,15Z)/20:5(5Z,8Z,11Z,14Z,17Z)); TG(15:0/18:3(9Z,12Z,15Z)/22:5(7Z,10Z,13Z,16Z,19Z)); TG(15:0/18:3(9Z,12Z,15Z)/22:6(4Z,7Z,10Z,13Z,16Z,19Z)); TG(15:0/18:3(9Z,12Z,15Z)/O-18:0); TG(15:0/18:4(6Z,9Z,12Z,15Z)/15:0); TG(15:0/18:4(6Z,9Z,12Z,15Z)/16:0); TG(15:0/18:4(6Z,9Z,12Z,15Z)/18:0); TG(15:0/18:4(6Z,9Z,12Z,15Z)/20:0); TG(15:0/18:4(6Z,9Z,12Z,15Z)/22:0); TG(15:0/18:4(6Z,9Z,12Z,15Z)/24:0); TG(15:0/18:4(6Z,9Z,12Z,15Z)/14:1(9Z)); TG(15:0/18:4(6Z,9Z,12Z,15Z)/16:1(9Z)); TG(15:0/18:4(6Z,9Z,12Z,15Z)/18:1(11Z)); TG(15:0/18:4(6Z,9Z,12Z,15Z)/18:1(9Z)); TG(15:0/18:4(6Z,9Z,12Z,15Z)/20:1(11Z)); TG(15:0/18:4(6Z,9Z,12Z,15Z)/20:3(5Z,8Z,11Z)); TG(15:0/18:4(6Z,9Z,12Z,15Z)/22:1(13Z)); TG(15:0/18:4(6Z,9Z,12Z,15Z)/24:1(15Z)); TG(15:0/18:4(6Z,9Z,12Z,15Z)/18:2(9Z,12Z)); TG(15:0/18:4(6Z,9Z,12Z,15Z)/18:3(6Z,9Z,12Z)); TG(15:0/18:4(6Z,9Z,12Z,15Z)/20:2n6); TG(15:0/18:4(6Z,9Z,12Z,15Z)/20:3n6); TG(15:0/18:4(6Z,9Z,12Z,15Z)/20:4(5Z,8Z,11Z,14Z)); TG(15:0/18:4(6Z,9Z,12Z,15Z)/22:2(13Z,16Z)); TG(15:0/18:4(6Z,9Z,12Z,15Z)/22:4(7Z,10Z,13Z,16Z)); TG(15:0/18:4(6Z,9Z,12Z,15Z)/22:5(4Z,7Z,10Z,13Z,16Z)); TG(15:0/18:4(6Z,9Z,12Z,15Z)/18:3(9Z,12Z,15Z)); TG(15:0/18:4(6Z,9Z,12Z,15Z)/18:4(6Z,9Z,12Z,15Z)); TG(15:0/18:4(6Z,9Z,12Z,15Z)/20:4(8Z,11Z,14Z,17Z)); TG(15:0/18:4(6Z,9Z,12Z,15Z)/20:5(5Z,8Z,11Z,14Z,17Z)); TG(15:0/18:4(6Z,9Z,12Z,15Z)/22:5(7Z,10Z,13Z,16Z,19Z)); TG(15:0/18:4(6Z,9Z,12Z,15Z)/22:6(4Z,7Z,10Z,13Z,16Z,19Z)); TG(15:0/18:4(6Z,9Z,12Z,15Z)/O-18:0); TG(15:0/20:4(8Z,11Z,14Z,17Z)/15:0); TG(15:0/20:4(8Z,11Z,14Z,17Z)/16:0); TG(15:0/20:4(8Z,11Z,14Z,17Z)/18:0); TG(15:0/20:4(8Z,11Z,14Z,17Z)/20:0); TG(15:0/20:4(8Z,11Z,14Z,17Z)/22:0); TG(15:0/20:4(8Z,11Z,14Z,17Z)/24:0); TG(15:0/20:4(8Z,11Z,14Z,17Z)/14:1(9Z)); TG(15:0/20:4(8Z,11Z,14Z,17Z)/16:1(9Z)); TG(15:0/20:4(8Z,11Z,14Z,17Z)/18:1(11Z)); TG(15:0/20:4(8Z,11Z,14Z,17Z)/18:1(9Z)); TG(15:0/20:4(8Z,11Z,14Z,17Z)/20:1(11Z)); TG(15:0/20:4(8Z,11Z,14Z,17Z)/20:3(5Z,8Z,11Z)); TG(15:0/20:4(8Z,11Z,14Z,17Z)/22:1(13Z)); TG(15:0/20:4(8Z,11Z,14Z,17Z)/24:1(15Z)); TG(15:0/20:4(8Z,11Z,14Z,17Z)/18:2(9Z,12Z)); TG(15:0/20:4(8Z,11Z,14Z,17Z)/18:3(6Z,9Z,12Z)); TG(15:0/20:4(8Z,11Z,14Z,17Z)/20:2n6); TG(15:0/20:4(8Z,11Z,14Z,17Z)/20:3n6); TG(15:0/20:4(8Z,11Z,14Z,17Z)/20:4(5Z,8Z,11Z,14Z)); TG(15:0/20:4(8Z,11Z,14Z,17Z)/22:2(13Z,16Z)); TG(15:0/20:4(8Z,11Z,14Z,17Z)/22:4(7Z,10Z,13Z,16Z)); TG(15:0/20:4(8Z,11Z,14Z,17Z)/22:5(4Z,7Z,10Z,13Z,16Z)); TG(15:0/20:4(8Z,11Z,14Z,17Z)/18:3(9Z,12Z,15Z)); TG(15:0/20:4(8Z,11Z,14Z,17Z)/18:4(6Z,9Z,12Z,15Z)); TG(15:0/20:4(8Z,11Z,14Z,17Z)/20:4(8Z,11Z,14Z,17Z)); TG(15:0/20:4(8Z,11Z,14Z,17Z)/20:5(5Z,8Z,11Z,14Z,17Z)); TG(15:0/20:4(8Z,11Z,14Z,17Z)/22:5(7Z,10Z,13Z,16Z,19Z)); TG(15:0/20:4(8Z,11Z,14Z,17Z)/22:6(4Z,7Z,10Z,13Z,16Z,19Z)); TG(15:0/20:4(8Z,11Z,14Z,17Z)/O-18:0); TG(15:0/20:5(5Z,8Z,11Z,14Z,17Z)/15:0); TG(15:0/20:5(5Z,8Z,11Z,14Z,17Z)/16:0); TG(15:0/20:5(5Z,8Z,11Z,14Z,17Z)/18:0); TG(15:0/20:5(5Z,8Z,11Z,14Z,17Z)/20:0); TG(15:0/20:5(5Z,8Z,11Z,14Z,17Z)/22:0); TG(15:0/20:5(5Z,8Z,11Z,14Z,17Z)/24:0); TG(15:0/20:5(5Z,8Z,11Z,14Z,17Z)/14:1(9Z)); TG(15:0/20:5(5Z,8Z,11Z,14Z,17Z)/16:1(9Z)); TG(15:0/20:5(5Z,8Z,11Z,14Z,17Z)/18:1(11Z)); TG(15:0/20:5(5Z,8Z,11Z,14Z,17Z)/18:1(9Z)); TG(15:0/20:5(5Z,8Z,11Z,14Z,17Z)/20:1(11Z)); TG(15:0/20:5(5Z,8Z,11Z,14Z,17Z)/20:3(5Z,8Z,11Z)); TG(15:0/20:5(5Z,8Z,11Z,14Z,17Z)/22:1(13Z)); TG(15:0/20:5(5Z,8Z,11Z,14Z,17Z)/24:1(15Z)); TG(15:0/20:5(5Z,8Z,11Z,14Z,17Z)/18:2(9Z,12Z)); TG(15:0/20:5(5Z,8Z,11Z,14Z,17Z)/18:3(6Z,9Z,12Z)); TG(15:0/20:5(5Z,8Z,11Z,14Z,17Z)/20:2n6); TG(15:0/20:5(5Z,8Z,11Z,14Z,17Z)/20:3n6); TG(15:0/20:5(5Z,8Z,11Z,14Z,17Z)/20:4(5Z,8Z,11Z,14Z)); TG(15:0/20:5(5Z,8Z,11Z,14Z,17Z)/22:2(13Z,16Z)); TG(15:0/20:5(5Z,8Z,11Z,14Z,17Z)/22:4(7Z,10Z,13Z,16Z)); TG(15:0/20:5(5Z,8Z,11Z,14Z,17Z)/22:5(4Z,7Z,10Z,13Z,16Z)); TG(15:0/20:5(5Z,8Z,11Z,14Z,17Z)/18:3(9Z,12Z,15Z)); TG(15:0/20:5(5Z,8Z,11Z,14Z,17Z)/18:4(6Z,9Z,12Z,15Z)); TG(15:0/20:5(5Z,8Z,11Z,14Z,17Z)/20:4(8Z,11Z,14Z,17Z)); TG(15:0/20:5(5Z,8Z,11Z,14Z,17Z)/20:5(5Z,8Z,11Z,14Z,17Z)); TG(15:0/20:5(5Z,8Z,11Z,14Z,17Z)/22:5(7Z,10Z,13Z,16Z,19Z)); TG(15:0/20:5(5Z,8Z,11Z,14Z,17Z)/22:6(4Z,7Z,10Z,13Z,16Z,19Z)); TG(15:0/20:5(5Z,8Z,11Z,14Z,17Z)/O-18:0); TG(15:0/22:5(7Z,10Z,13Z,16Z,19Z)/15:0); TG(15:0/22:5(7Z,10Z,13Z,16Z,19Z)/16:0); TG(15:0/22:5(7Z,10Z,13Z,16Z,19Z)/18:0); TG(15:0/22:5(7Z,10Z,13Z,16Z,19Z)/20:0); TG(15:0/22:5(7Z,10Z,13Z,16Z,19Z)/22:0); TG(15:0/22:5(7Z,10Z,13Z,16Z,19Z)/24:0); TG(15:0/22:5(7Z,10Z,13Z,16Z,19Z)/14:1(9Z)); TG(15:0/22:5(7Z,10Z,13Z,16Z,19Z)/16:1(9Z)); TG(15:0/22:5(7Z,10Z,13Z,16Z,19Z)/18:1(11Z)); TG(15:0/22:5(7Z,10Z,13Z,16Z,19Z)/18:1(9Z)); TG(15:0/22:5(7Z,10Z,13Z,16Z,19Z)/20:1(11Z)); TG(15:0/22:5(7Z,10Z,13Z,16Z,19Z)/20:3(5Z,8Z,11Z)); TG(15:0/22:5(7Z,10Z,13Z,16Z,19Z)/22:1(13Z)); TG(15:0/22:5(7Z,10Z,13Z,16Z,19Z)/24:1(15Z)); TG(15:0/22:5(7Z,10Z,13Z,16Z,19Z)/18:2(9Z,12Z)); TG(15:0/22:5(7Z,10Z,13Z,16Z,19Z)/18:3(6Z,9Z,12Z)); TG(15:0/22:5(7Z,10Z,13Z,16Z,19Z)/20:2n6); TG(15:0/22:5(7Z,10Z,13Z,16Z,19Z)/20:3n6); TG(15:0/22:5(7Z,10Z,13Z,16Z,19Z)/20:4(5Z,8Z,11Z,14Z)); TG(15:0/22:5(7Z,10Z,13Z,16Z,19Z)/22:2(13Z,16Z)); TG(15:0/22:5(7Z,10Z,13Z,16Z,19Z)/22:4(7Z,10Z,13Z,16Z)); TG(15:0/22:5(7Z,10Z,13Z,16Z,19Z)/22:5(4Z,7Z,10Z,13Z,16Z)); TG(15:0/22:5(7Z,10Z,13Z,16Z,19Z)/18:3(9Z,12Z,15Z)); TG(15:0/22:5(7Z,10Z,13Z,16Z,19Z)/18:4(6Z,9Z,12Z,15Z)); TG(15:0/22:5(7Z,10Z,13Z,16Z,19Z)/20:4(8Z,11Z,14Z,17Z)); TG(15:0/22:5(7Z,10Z,13Z,16Z,19Z)/20:5(5Z,8Z,11Z,14Z,17Z)); TG(15:0/22:5(7Z,10Z,13Z,16Z,19Z)/22:5(7Z,10Z,13Z,16Z,19Z)); TG(15:0/22:5(7Z,10Z,13Z,16Z,19Z)/22:6(4Z,7Z,10Z,13Z,16Z,19Z)); TG(15:0/22:5(7Z,10Z,13Z,16Z,19Z)/O-18:0); TG(15:0/22:6(4Z,7Z,10Z,13Z,16Z,19Z)/15:0); TG(15:0/22:6(4Z,7Z,10Z,13Z,16Z,19Z)/16:0); TG(15:0/22:6(4Z,7Z,10Z,13Z,16Z,19Z)/18:0); TG(15:0/22:6(4Z,7Z,10Z,13Z,16Z,19Z)/20:0); TG(15:0/22:6(4Z,7Z,10Z,13Z,16Z,19Z)/22:0); TG(15:0/22:6(4Z,7Z,10Z,13Z,16Z,19Z)/24:0); TG(15:0/22:6(4Z,7Z,10Z,13Z,16Z,19Z)/14:1(9Z)); TG(15:0/22:6(4Z,7Z,10Z,13Z,16Z,19Z)/16:1(9Z)); TG(15:0/22:6(4Z,7Z,10Z,13Z,16Z,19Z)/18:1(11Z)); TG(15:0/22:6(4Z,7Z,10Z,13Z,16Z,19Z)/18:1(9Z)); TG(15:0/22:6(4Z,7Z,10Z,13Z,16Z,19Z)/20:1(11Z)); TG(15:0/22:6(4Z,7Z,10Z,13Z,16Z,19Z)/20:3(5Z,8Z,11Z)); TG(15:0/22:6(4Z,7Z,10Z,13Z,16Z,19Z)/22:1(13Z)); TG(15:0/22:6(4Z,7Z,10Z,13Z,16Z,19Z)/24:1(15Z)); TG(15:0/22:6(4Z,7Z,10Z,13Z,16Z,19Z)/18:2(9Z,12Z)); TG(15:0/22:6(4Z,7Z,10Z,13Z,16Z,19Z)/18:3(6Z,9Z,12Z)); TG(15:0/22:6(4Z,7Z,10Z,13Z,16Z,19Z)/20:2n6); TG(15:0/22:6(4Z,7Z,10Z,13Z,16Z,19Z)/20:3n6); TG(15:0/22:6(4Z,7Z,10Z,13Z,16Z,19Z)/20:4(5Z,8Z,11Z,14Z)); TG(15:0/22:6(4Z,7Z,10Z,13Z,16Z,19Z)/22:2(13Z,16Z)); TG(15:0/22:6(4Z,7Z,10Z,13Z,16Z,19Z)/22:4(7Z,10Z,13Z,16Z)); TG(15:0/22:6(4Z,7Z,10Z,13Z,16Z,19Z)/22:5(4Z,7Z,10Z,13Z,16Z)); TG(15:0/22:6(4Z,7Z,10Z,13Z,16Z,19Z)/18:3(9Z,12Z,15Z)); TG(15:0/22:6(4Z,7Z,10Z,13Z,16Z,19Z)/18:4(6Z,9Z,12Z,15Z)); TG(15:0/22:6(4Z,7Z,10Z,13Z,16Z,19Z)/20:4(8Z,11Z,14Z,17Z)); TG(15:0/22:6(4Z,7Z,10Z,13Z,16Z,19Z)/20:5(5Z,8Z,11Z,14Z,17Z)); TG(15:0/22:6(4Z,7Z,10Z,13Z,16Z,19Z)/22:5(7Z,10Z,13Z,16Z,19Z)); TG(15:0/22:6(4Z,7Z,10Z,13Z,16Z,19Z)/22:6(4Z,7Z,10Z,13Z,16Z,19Z)); TG(15:0/22:6(4Z,7Z,10Z,13Z,16Z,19Z)/O-18:0); TG(15:0/O-18:0/15:0); TG(15:0/O-18:0/16:0); TG(15:0/O-18:0/18:0); TG(15:0/O-18:0/20:0); TG(15:0/O-18:0/22:0); TG(15:0/O-18:0/24:0); TG(15:0/O-18:0/14:1(9Z)); TG(15:0/O-18:0/16:1(9Z)); TG(15:0/O-18:0/18:1(11Z)); TG(15:0/O-18:0/18:1(9Z)); TG(15:0/O-18:0/20:1(11Z)); TG(15:0/O-18:0/20:3(5Z,8Z,11Z)); TG(15:0/O-18:0/22:1(13Z)); TG(15:0/O-18:0/24:1(15Z)); TG(15:0/O-18:0/18:2(9Z,12Z)); TG(15:0/O-18:0/18:3(6Z,9Z,12Z)); TG(15:0/O-18:0/20:2n6); TG(15:0/O-18:0/20:3n6); TG(15:0/O-18:0/20:4(5Z,8Z,11Z,14Z)); TG(15:0/O-18:0/22:2(13Z,16Z)); TG(15:0/O-18:0/22:4(7Z,10Z,13Z,16Z)); TG(15:0/O-18:0/22:5(4Z,7Z,10Z,13Z,16Z)); TG(15:0/O-18:0/18:3(9Z,12Z,15Z)); TG(15:0/O-18:0/18:4(6Z,9Z,12Z,15Z)); TG(15:0/O-18:0/20:4(8Z,11Z,14Z,17Z)); TG(15:0/O-18:0/20:5(5Z,8Z,11Z,14Z,17Z)); TG(15:0/O-18:0/22:5(7Z,10Z,13Z,16Z,19Z)); TG(15:0/O-18:0/22:6(4Z,7Z,10Z,13Z,16Z,19Z)); TG(16:0/14:0/20:0); TG(16:0/14:0/22:0); TG(16:0/14:0/24:0); TG(16:0/14:0/14:1(9Z)); TG(16:0/14:0/18:1(11Z)); TG(16:0/14:0/20:1(11Z)); TG(16:0/14:0/20:3(5Z,8Z,11Z)); TG(16:0/14:0/22:1(13Z)); TG(16:0/14:0/24:1(15Z)); TG(16:0/14:0/18:3(6Z,9Z,12Z)); TG(16:0/14:0/20:2n6); TG(16:0/14:0/20:3n6); TG(16:0/14:0/20:4(5Z,8Z,11Z,14Z)); TG(16:0/14:0/22:2(13Z,16Z)); TG(16:0/14:0/22:4(7Z,10Z,13Z,16Z)); TG(16:0/14:0/22:5(4Z,7Z,10Z,13Z,16Z)); TG(16:0/14:0/18:3(9Z,12Z,15Z)); TG(16:0/14:0/18:4(6Z,9Z,12Z,15Z)); TG(16:0/14:0/20:4(8Z,11Z,14Z,17Z)); TG(16:0/14:0/20:5(5Z,8Z,11Z,14Z,17Z)); TG(16:0/14:0/22:5(7Z,10Z,13Z,16Z,19Z)); TG(16:0/14:0/22:6(4Z,7Z,10Z,13Z,16Z,19Z)); TG(16:0/14:0/O-18:0); TG(16:0/15:0/16:0); TG(16:0/15:0/18:0); TG(16:0/15:0/20:0); TG(16:0/15:0/22:0); TG(16:0/15:0/24:0); TG(16:0/15:0/14:1(9Z)); TG(16:0/15:0/16:1(9Z)); TG(16:0/15:0/18:1(11Z)); TG(16:0/15:0/18:1(9Z)); TG(16:0/15:0/20:1(11Z)); TG(16:0/15:0/20:3(5Z,8Z,11Z)); TG(16:0/15:0/22:1(13Z)); TG(16:0/15:0/24:1(15Z)); TG(16:0/15:0/18:2(9Z,12Z)); TG(16:0/15:0/18:3(6Z,9Z,12Z)); TG(16:0/15:0/20:2n6); TG(16:0/15:0/20:3n6); TG(16:0/15:0/20:4(5Z,8Z,11Z,14Z)); TG(16:0/15:0/22:2(13Z,16Z)); TG(16:0/15:0/22:4(7Z,10Z,13Z,16Z)); TG(16:0/15:0/22:5(4Z,7Z,10Z,13Z,16Z)); TG(16:0/15:0/18:3(9Z,12Z,15Z)); TG(16:0/15:0/18:4(6Z,9Z,12Z,15Z)); TG(16:0/15:0/20:4(8Z,11Z,14Z,17Z)); TG(16:0/15:0/20:5(5Z,8Z,11Z,14Z,17Z)); TG(16:0/15:0/22:5(7Z,10Z,13Z,16Z,19Z)); TG(16:0/15:0/22:6(4Z,7Z,10Z,13Z,16Z,19Z)); TG(16:0/15:0/O-18:0); TG(16:0/16:0/22:0); TG(16:0/16:0/24:0); TG(16:0/16:0/14:1(9Z)); TG(16:0/16:0/20:3(5Z,8Z,11Z)); TG(16:0/16:0/22:1(13Z)); TG(16:0/16:0/24:1(15Z)); TG(16:0/16:0/18:3(6Z,9Z,12Z)); TG(16:0/16:0/20:2n6); TG(16:0/16:0/20:3n6); TG(16:0/16:0/22:2(13Z,16Z)); TG(16:0/16:0/22:4(7Z,10Z,13Z,16Z)); TG(16:0/16:0/22:5(4Z,7Z,10Z,13Z,16Z)); TG(16:0/16:0/18:4(6Z,9Z,12Z,15Z)); TG(16:0/16:0/20:4(8Z,11Z,14Z,17Z)); TG(16:0/16:0/20:5(5Z,8Z,11Z,14Z,17Z)); TG(16:0/16:0/22:5(7Z,10Z,13Z,16Z,19Z)); TG(16:0/16:0/O-18:0); TG(16:0/18:0/16:0); TG(16:0/18:0/22:0); TG(16:0/18:0/24:0); TG(16:0/18:0/14:1(9Z)); TG(16:0/18:0/16:1(9Z)); TG(16:0/18:0/18:1(11Z)); TG(16:0/18:0/20:3(5Z,8Z,11Z)); TG(16:0/18:0/22:1(13Z)); TG(16:0/18:0/24:1(15Z)); TG(16:0/18:0/18:3(6Z,9Z,12Z)); TG(16:0/18:0/20:2n6); TG(16:0/18:0/20:3n6); TG(16:0/18:0/22:2(13Z,16Z)); TG(16:0/18:0/22:4(7Z,10Z,13Z,16Z)); TG(16:0/18:0/22:5(4Z,7Z,10Z,13Z,16Z)); TG(16:0/18:0/18:3(9Z,12Z,15Z)); TG(16:0/18:0/18:4(6Z,9Z,12Z,15Z)); TG(16:0/18:0/20:4(8Z,11Z,14Z,17Z)); TG(16:0/18:0/20:5(5Z,8Z,11Z,14Z,17Z)); TG(16:0/18:0/22:5(7Z,10Z,13Z,16Z,19Z)); TG(16:0/18:0/22:6(4Z,7Z,10Z,13Z,16Z,19Z)); TG(16:0/18:0/O-18:0); TG(16:0/20:0/16:0); TG(16:0/20:0/18:0); TG(16:0/20:0/22:0); TG(16:0/20:0/24:0); TG(16:0/20:0/14:1(9Z)); TG(16:0/20:0/16:1(9Z)); TG(16:0/20:0/18:1(11Z)); TG(16:0/20:0/18:1(9Z)); TG(16:0/20:0/20:3(5Z,8Z,11Z)); TG(16:0/20:0/22:1(13Z)); TG(16:0/20:0/24:1(15Z)); TG(16:0/20:0/18:2(9Z,12Z)); TG(16:0/20:0/18:3(6Z,9Z,12Z)); TG(16:0/20:0/20:2n6); TG(16:0/20:0/20:3n6); TG(16:0/20:0/22:2(13Z,16Z)); TG(16:0/20:0/22:4(7Z,10Z,13Z,16Z)); TG(16:0/20:0/22:5(4Z,7Z,10Z,13Z,16Z)); TG(16:0/20:0/18:3(9Z,12Z,15Z)); TG(16:0/20:0/18:4(6Z,9Z,12Z,15Z)); TG(16:0/20:0/20:4(8Z,11Z,14Z,17Z)); TG(16:0/20:0/20:5(5Z,8Z,11Z,14Z,17Z)); TG(16:0/20:0/22:5(7Z,10Z,13Z,16Z,19Z)); TG(16:0/20:0/22:6(4Z,7Z,10Z,13Z,16Z,19Z)); TG(16:0/20:0/O-18:0); TG(16:0/22:0/16:0); TG(16:0/22:0/18:0); TG(16:0/22:0/20:0); TG(16:0/22:0/22:0); TG(16:0/22:0/24:0); TG(16:0/22:0/14:1(9Z)); TG(16:0/22:0/16:1(9Z)); TG(16:0/22:0/18:1(11Z)); TG(16:0/22:0/18:1(9Z)); TG(16:0/22:0/20:1(11Z)); TG(16:0/22:0/20:3(5Z,8Z,11Z)); TG(16:0/22:0/22:1(13Z)); TG(16:0/22:0/24:1(15Z)); TG(16:0/22:0/18:2(9Z,12Z)); TG(16:0/22:0/18:3(6Z,9Z,12Z)); TG(16:0/22:0/20:2n6); TG(16:0/22:0/20:3n6); TG(16:0/22:0/20:4(5Z,8Z,11Z,14Z)); TG(16:0/22:0/22:2(13Z,16Z)); TG(16:0/22:0/22:4(7Z,10Z,13Z,16Z)); TG(16:0/22:0/22:5(4Z,7Z,10Z,13Z,16Z)); TG(16:0/22:0/18:3(9Z,12Z,15Z)); TG(16:0/22:0/18:4(6Z,9Z,12Z,15Z)); TG(16:0/22:0/20:4(8Z,11Z,14Z,17Z)); TG(16:0/22:0/20:5(5Z,8Z,11Z,14Z,17Z)); TG(16:0/22:0/22:5(7Z,10Z,13Z,16Z,19Z)); TG(16:0/22:0/22:6(4Z,7Z,10Z,13Z,16Z,19Z)); TG(16:0/22:0/O-18:0); TG(16:0/24:0/16:0); TG(16:0/24:0/18:0); TG(16:0/24:0/20:0); TG(16:0/24:0/22:0); TG(16:0/24:0/24:0); TG(16:0/24:0/14:1(9Z)); TG(16:0/24:0/16:1(9Z)); TG(16:0/24:0/18:1(11Z)); TG(16:0/24:0/18:1(9Z)); TG(16:0/24:0/20:1(11Z)); TG(16:0/24:0/20:3(5Z,8Z,11Z)); TG(16:0/24:0/22:1(13Z)); TG(16:0/24:0/24:1(15Z)); TG(16:0/24:0/18:2(9Z,12Z)); TG(16:0/24:0/18:3(6Z,9Z,12Z)); TG(16:0/24:0/20:2n6); TG(16:0/24:0/20:3n6); TG(16:0/24:0/20:4(5Z,8Z,11Z,14Z)); TG(16:0/24:0/22:2(13Z,16Z)); TG(16:0/24:0/22:4(7Z,10Z,13Z,16Z)); TG(16:0/24:0/22:5(4Z,7Z,10Z,13Z,16Z)); TG(16:0/24:0/18:3(9Z,12Z,15Z)); TG(16:0/24:0/18:4(6Z,9Z,12Z,15Z)); TG(16:0/24:0/20:4(8Z,11Z,14Z,17Z)); TG(16:0/24:0/20:5(5Z,8Z,11Z,14Z,17Z)); TG(16:0/24:0/22:5(7Z,10Z,13Z,16Z,19Z)); TG(16:0/24:0/22:6(4Z,7Z,10Z,13Z,16Z,19Z)); TG(16:0/24:0/O-18:0); TG(16:0/14:1(9Z)/16:0); TG(16:0/14:1(9Z)/18:0); TG(16:0/14:1(9Z)/20:0); TG(16:0/14:1(9Z)/22:0); TG(16:0/14:1(9Z)/24:0); TG(16:0/14:1(9Z)/14:1(9Z)); TG(16:0/14:1(9Z)/16:1(9Z)); TG(16:0/14:1(9Z)/18:1(11Z)); TG(16:0/14:1(9Z)/18:1(9Z)); TG(16:0/14:1(9Z)/20:1(11Z)); TG(16:0/14:1(9Z)/20:3(5Z,8Z,11Z)); TG(16:0/14:1(9Z)/22:1(13Z)); TG(16:0/14:1(9Z)/24:1(15Z)); TG(16:0/14:1(9Z)/18:2(9Z,12Z)); TG(16:0/14:1(9Z)/18:3(6Z,9Z,12Z)); TG(16:0/14:1(9Z)/20:2n6); TG(16:0/14:1(9Z)/20:3n6); TG(16:0/14:1(9Z)/20:4(5Z,8Z,11Z,14Z)); TG(16:0/14:1(9Z)/22:2(13Z,16Z)); TG(16:0/14:1(9Z)/22:4(7Z,10Z,13Z,16Z)); TG(16:0/14:1(9Z)/22:5(4Z,7Z,10Z,13Z,16Z)); TG(16:0/14:1(9Z)/18:3(9Z,12Z,15Z)); TG(16:0/14:1(9Z)/18:4(6Z,9Z,12Z,15Z)); TG(16:0/14:1(9Z)/20:4(8Z,11Z,14Z,17Z)); TG(16:0/14:1(9Z)/20:5(5Z,8Z,11Z,14Z,17Z)); TG(16:0/14:1(9Z)/22:5(7Z,10Z,13Z,16Z,19Z)); TG(16:0/14:1(9Z)/22:6(4Z,7Z,10Z,13Z,16Z,19Z)); TG(16:0/14:1(9Z)/O-18:0); TG(16:0/16:1(9Z)/16:0); TG(16:0/16:1(9Z)/22:0); TG(16:0/16:1(9Z)/24:0); TG(16:0/16:1(9Z)/14:1(9Z)); TG(16:0/16:1(9Z)/18:1(11Z)); TG(16:0/16:1(9Z)/20:3(5Z,8Z,11Z)); TG(16:0/16:1(9Z)/22:1(13Z)); TG(16:0/16:1(9Z)/24:1(15Z)); TG(16:0/16:1(9Z)/18:3(6Z,9Z,12Z)); TG(16:0/16:1(9Z)/20:2n6); TG(16:0/16:1(9Z)/20:3n6); TG(16:0/16:1(9Z)/22:2(13Z,16Z)); TG(16:0/16:1(9Z)/22:4(7Z,10Z,13Z,16Z)); TG(16:0/16:1(9Z)/22:5(4Z,7Z,10Z,13Z,16Z)); TG(16:0/16:1(9Z)/18:3(9Z,12Z,15Z)); TG(16:0/16:1(9Z)/18:4(6Z,9Z,12Z,15Z)); TG(16:0/16:1(9Z)/20:4(8Z,11Z,14Z,17Z)); TG(16:0/16:1(9Z)/20:5(5Z,8Z,11Z,14Z,17Z)); TG(16:0/16:1(9Z)/22:5(7Z,10Z,13Z,16Z,19Z)); TG(16:0/16:1(9Z)/22:6(4Z,7Z,10Z,13Z,16Z,19Z)); TG(16:0/16:1(9Z)/O-18:0); TG(16:0/18:1(11Z)/16:0); TG(16:0/18:1(11Z)/18:0); TG(16:0/18:1(11Z)/20:0); TG(16:0/18:1(11Z)/22:0); TG(16:0/18:1(11Z)/24:0); TG(16:0/18:1(11Z)/14:1(9Z)); TG(16:0/18:1(11Z)/16:1(9Z)); TG(16:0/18:1(11Z)/18:1(11Z)); TG(16:0/18:1(11Z)/18:1(9Z)); TG(16:0/18:1(11Z)/20:1(11Z)); TG(16:0/18:1(11Z)/20:3(5Z,8Z,11Z)); TG(16:0/18:1(11Z)/22:1(13Z)); TG(16:0/18:1(11Z)/24:1(15Z)); TG(16:0/18:1(11Z)/18:2(9Z,12Z)); TG(16:0/18:1(11Z)/18:3(6Z,9Z,12Z)); TG(16:0/18:1(11Z)/20:2n6); TG(16:0/18:1(11Z)/20:3n6); TG(16:0/18:1(11Z)/20:4(5Z,8Z,11Z,14Z)); TG(16:0/18:1(11Z)/22:2(13Z,16Z)); TG(16:0/18:1(11Z)/22:4(7Z,10Z,13Z,16Z)); TG(16:0/18:1(11Z)/22:5(4Z,7Z,10Z,13Z,16Z)); TG(16:0/18:1(11Z)/18:3(9Z,12Z,15Z)); TG(16:0/18:1(11Z)/18:4(6Z,9Z,12Z,15Z)); TG(16:0/18:1(11Z)/20:4(8Z,11Z,14Z,17Z)); TG(16:0/18:1(11Z)/20:5(5Z,8Z,11Z,14Z,17Z)); TG(16:0/18:1(11Z)/22:5(7Z,10Z,13Z,16Z,19Z)); TG(16:0/18:1(11Z)/22:6(4Z,7Z,10Z,13Z,16Z,19Z)); TG(16:0/18:1(11Z)/O-18:0); TG(16:0/18:1(9Z)/16:0); TG(16:0/18:1(9Z)/18:0); TG(16:0/18:1(9Z)/22:0); TG(16:0/18:1(9Z)/24:0); TG(16:0/18:1(9Z)/14:1(9Z)); TG(16:0/18:1(9Z)/16:1(9Z)); TG(16:0/18:1(9Z)/18:1(11Z)); TG(16:0/18:1(9Z)/20:3(5Z,8Z,11Z)); TG(16:0/18:1(9Z)/22:1(13Z)); TG(16:0/18:1(9Z)/24:1(15Z)); TG(16:0/18:1(9Z)/18:3(6Z,9Z,12Z)); TG(16:0/18:1(9Z)/20:2n6); TG(16:0/18:1(9Z)/20:3n6); TG(16:0/18:1(9Z)/22:2(13Z,16Z)); TG(16:0/18:1(9Z)/22:4(7Z,10Z,13Z,16Z)); TG(16:0/18:1(9Z)/22:5(4Z,7Z,10Z,13Z,16Z)); TG(16:0/18:1(9Z)/18:3(9Z,12Z,15Z)); TG(16:0/18:1(9Z)/18:4(6Z,9Z,12Z,15Z)); TG(16:0/18:1(9Z)/20:4(8Z,11Z,14Z,17Z)); TG(16:0/18:1(9Z)/20:5(5Z,8Z,11Z,14Z,17Z)); TG(16:0/18:1(9Z)/22:5(7Z,10Z,13Z,16Z,19Z)); TG(16:0/18:1(9Z)/22:6(4Z,7Z,10Z,13Z,16Z,19Z)); TG(16:0/18:1(9Z)/O-18:0); TG(16:0/20:1(11Z)/16:0); TG(16:0/20:1(11Z)/18:0); TG(16:0/20:1(11Z)/20:0); TG(16:0/20:1(11Z)/22:0); TG(16:0/20:1(11Z)/24:0); TG(16:0/20:1(11Z)/14:1(9Z)); TG(16:0/20:1(11Z)/16:1(9Z)); TG(16:0/20:1(11Z)/18:1(11Z)); TG(16:0/20:1(11Z)/18:1(9Z)); TG(16:0/20:1(11Z)/20:3(5Z,8Z,11Z)); TG(16:0/20:1(11Z)/22:1(13Z)); TG(16:0/20:1(11Z)/24:1(15Z)); TG(16:0/20:1(11Z)/18:2(9Z,12Z)); TG(16:0/20:1(11Z)/18:3(6Z,9Z,12Z)); TG(16:0/20:1(11Z)/20:2n6); TG(16:0/20:1(11Z)/20:3n6); TG(16:0/20:1(11Z)/22:2(13Z,16Z)); TG(16:0/20:1(11Z)/22:4(7Z,10Z,13Z,16Z)); TG(16:0/20:1(11Z)/22:5(4Z,7Z,10Z,13Z,16Z)); TG(16:0/20:1(11Z)/18:3(9Z,12Z,15Z)); TG(16:0/20:1(11Z)/18:4(6Z,9Z,12Z,15Z)); TG(16:0/20:1(11Z)/20:4(8Z,11Z,14Z,17Z)); TG(16:0/20:1(11Z)/20:5(5Z,8Z,11Z,14Z,17Z)); TG(16:0/20:1(11Z)/22:5(7Z,10Z,13Z,16Z,19Z)); TG(16:0/20:1(11Z)/22:6(4Z,7Z,10Z,13Z,16Z,19Z)); TG(16:0/20:1(11Z)/O-18:0); TG(16:0/20:3(5Z,8Z,11Z)/16:0); TG(16:0/20:3(5Z,8Z,11Z)/18:0); TG(16:0/20:3(5Z,8Z,11Z)/20:0); TG(16:0/20:3(5Z,8Z,11Z)/22:0); TG(16:0/20:3(5Z,8Z,11Z)/24:0); TG(16:0/20:3(5Z,8Z,11Z)/14:1(9Z)); TG(16:0/20:3(5Z,8Z,11Z)/16:1(9Z)); TG(16:0/20:3(5Z,8Z,11Z)/18:1(11Z)); TG(16:0/20:3(5Z,8Z,11Z)/18:1(9Z)); TG(16:0/20:3(5Z,8Z,11Z)/20:1(11Z)); TG(16:0/20:3(5Z,8Z,11Z)/20:3(5Z,8Z,11Z)); TG(16:0/20:3(5Z,8Z,11Z)/22:1(13Z)); TG(16:0/20:3(5Z,8Z,11Z)/24:1(15Z)); TG(16:0/20:3(5Z,8Z,11Z)/18:2(9Z,12Z)); TG(16:0/20:3(5Z,8Z,11Z)/18:3(6Z,9Z,12Z)); TG(16:0/20:3(5Z,8Z,11Z)/20:2n6); TG(16:0/20:3(5Z,8Z,11Z)/20:3n6); TG(16:0/20:3(5Z,8Z,11Z)/20:4(5Z,8Z,11Z,14Z)); TG(16:0/20:3(5Z,8Z,11Z)/22:2(13Z,16Z)); TG(16:0/20:3(5Z,8Z,11Z)/22:4(7Z,10Z,13Z,16Z)); TG(16:0/20:3(5Z,8Z,11Z)/22:5(4Z,7Z,10Z,13Z,16Z)); TG(16:0/20:3(5Z,8Z,11Z)/18:3(9Z,12Z,15Z)); TG(16:0/20:3(5Z,8Z,11Z)/18:4(6Z,9Z,12Z,15Z)); TG(16:0/20:3(5Z,8Z,11Z)/20:4(8Z,11Z,14Z,17Z)); TG(16:0/20:3(5Z,8Z,11Z)/20:5(5Z,8Z,11Z,14Z,17Z)); TG(16:0/20:3(5Z,8Z,11Z)/22:5(7Z,10Z,13Z,16Z,19Z)); TG(16:0/20:3(5Z,8Z,11Z)/22:6(4Z,7Z,10Z,13Z,16Z,19Z)); TG(16:0/20:3(5Z,8Z,11Z)/O-18:0); TG(16:0/22:1(13Z)/16:0); TG(16:0/22:1(13Z)/18:0); TG(16:0/22:1(13Z)/20:0); TG(16:0/22:1(13Z)/22:0); TG(16:0/22:1(13Z)/24:0); TG(16:0/22:1(13Z)/14:1(9Z)); TG(16:0/22:1(13Z)/16:1(9Z)); TG(16:0/22:1(13Z)/18:1(11Z)); TG(16:0/22:1(13Z)/18:1(9Z)); TG(16:0/22:1(13Z)/20:1(11Z)); TG(16:0/22:1(13Z)/20:3(5Z,8Z,11Z)); TG(16:0/22:1(13Z)/22:1(13Z)); TG(16:0/22:1(13Z)/24:1(15Z)); TG(16:0/22:1(13Z)/18:2(9Z,12Z)); TG(16:0/22:1(13Z)/18:3(6Z,9Z,12Z)); TG(16:0/22:1(13Z)/20:2n6); TG(16:0/22:1(13Z)/20:3n6); TG(16:0/22:1(13Z)/20:4(5Z,8Z,11Z,14Z)); TG(16:0/22:1(13Z)/22:2(13Z,16Z)); TG(16:0/22:1(13Z)/22:4(7Z,10Z,13Z,16Z)); TG(16:0/22:1(13Z)/22:5(4Z,7Z,10Z,13Z,16Z)); TG(16:0/22:1(13Z)/18:3(9Z,12Z,15Z)); TG(16:0/22:1(13Z)/18:4(6Z,9Z,12Z,15Z)); TG(16:0/22:1(13Z)/20:4(8Z,11Z,14Z,17Z)); TG(16:0/22:1(13Z)/20:5(5Z,8Z,11Z,14Z,17Z)); TG(16:0/22:1(13Z)/22:5(7Z,10Z,13Z,16Z,19Z)); TG(16:0/22:1(13Z)/22:6(4Z,7Z,10Z,13Z,16Z,19Z)); TG(16:0/22:1(13Z)/O-18:0); TG(16:0/24:1(15Z)/16:0); TG(16:0/24:1(15Z)/18:0); TG(16:0/24:1(15Z)/20:0); TG(16:0/24:1(15Z)/22:0); TG(16:0/24:1(15Z)/24:0); TG(16:0/24:1(15Z)/14:1(9Z)); TG(16:0/24:1(15Z)/16:1(9Z)); TG(16:0/24:1(15Z)/18:1(11Z)); TG(16:0/24:1(15Z)/18:1(9Z)); TG(16:0/24:1(15Z)/20:1(11Z)); TG(16:0/24:1(15Z)/20:3(5Z,8Z,11Z)); TG(16:0/24:1(15Z)/22:1(13Z)); TG(16:0/24:1(15Z)/24:1(15Z)); TG(16:0/24:1(15Z)/18:2(9Z,12Z)); TG(16:0/24:1(15Z)/18:3(6Z,9Z,12Z)); TG(16:0/24:1(15Z)/20:2n6); TG(16:0/24:1(15Z)/20:3n6); TG(16:0/24:1(15Z)/20:4(5Z,8Z,11Z,14Z)); TG(16:0/24:1(15Z)/22:2(13Z,16Z)); TG(16:0/24:1(15Z)/22:4(7Z,10Z,13Z,16Z)); TG(16:0/24:1(15Z)/22:5(4Z,7Z,10Z,13Z,16Z)); TG(16:0/24:1(15Z)/18:3(9Z,12Z,15Z)); TG(16:0/24:1(15Z)/18:4(6Z,9Z,12Z,15Z)); TG(16:0/24:1(15Z)/20:4(8Z,11Z,14Z,17Z)); TG(16:0/24:1(15Z)/20:5(5Z,8Z,11Z,14Z,17Z)); TG(16:0/24:1(15Z)/22:5(7Z,10Z,13Z,16Z,19Z)); TG(16:0/24:1(15Z)/22:6(4Z,7Z,10Z,13Z,16Z,19Z)); TG(16:0/24:1(15Z)/O-18:0); TG(16:0/18:2(9Z,12Z)/16:0)